superpathway of chorismate metabolism in Aliivibrio salmonicida
Subsystem of Aliivibrio_salmonicida_A_A25_bc69__testmultiplegenomes_RAST_fbamodel_SEED_model (TheMEMOLab/SalmonMicrobialGenomeAtlas_SMGA), a genome-scale metabolic model of Aliivibrio salmonicida. It holds 5 reactions and 4 genes.
The model file names no subsystems; reactions are grouped by the subsystem or pathway that their identifiers have in BiGG, VMH, KEGG or MetaCyc, so a group may be only a fragment of its pathway.

- 1-4-Dihydroxy-2-naphthoate + Farnesylfarnesylgeraniol => CO2 + PPi + 2-Demethylmenaquinol 8 in the cytosol_0. 1,4-dihydroxy-2-naphthoate octaprenyltransferase (EC 2.5.1.74), encoded by Aliivibrio_salmonicida_A_A25_bc69__testmultiplegenomes.RAST.CDS.181.
- S-Adenosyl-L-methionine + 2-Demethylmenaquinol 8 <=> S-Adenosyl-homocysteine + H+ + Menaquinol 8 in the cytosol_0. S-adenosylmethione:2-demthylmenaquinole methyltransferase (menaquinone 8) (EC 2.1.1.163), encoded by Aliivibrio_salmonicida_A_A25_bc69__testmultiplegenomes.RAST.CDS.37.
- S-Adenosyl-L-methionine + 2-Octaprenyl-3-methyl-5-hydroxy-6-methoxy-1,4-benzoquinol <=> S-Adenosyl-homocysteine + H+ + Ubiquinol-8 in the cytosol_0. 5 demethylubiquinone 8 methyltransferase (EC 2.1.1.64), encoded by Aliivibrio_salmonicida_A_A25_bc69__testmultiplegenomes.RAST.CDS.1565.
- S-Adenosyl-L-methionine + 2-Octaprenyl-6-methoxy-1,4-benzoquinol <=> S-Adenosyl-homocysteine + H+ + 2-Octaprenyl3-methyl-6-methoxy- 1,4-benzoquinol in the cytosol_0. 2-Octaprenyl-6-methoxy-benzoquinol methylase (EC 2.1.1.201), encoded by Aliivibrio_salmonicida_A_A25_bc69__testmultiplegenomes.RAST.CDS.37.
- H2O + GTP => Formate + H+ + 7,8-Dihydroneopterin 3'-triphosphate in the cytosol_0. GTP 7,8-8,9-dihydrolase (EC 3.5.4.16), encoded by Aliivibrio_salmonicida_A_A25_bc69__testmultiplegenomes.RAST.CDS.975.

Genes: Aliivibrio_salmonicida_A_A25_bc69__testmultiplegenomes.RAST.CDS.181, Aliivibrio_salmonicida_A_A25_bc69__testmultiplegenomes.RAST.CDS.1565, Aliivibrio_salmonicida_A_A25_bc69__testmultiplegenomes.RAST.CDS.975, Aliivibrio_salmonicida_A_A25_bc69__testmultiplegenomes.RAST.CDS.37